One subsystem of metaCyc (sthiele/pyasp), a genome-scale metabolic model of an organism or community that the file does not name: 4 reactions.
The model file names no subsystems; reactions are grouped by the subsystem or pathway that their identifiers have in BiGG, VMH, KEGG or MetaCyc, so a group may be only a fragment of its pathway.

1. S-adenosyl-L-methionine:xanthosine N7-methyltransferase
   xanthosine: C10H12N4O6 + S-adenosyl-L-methionine: C15H23N6O5S <-> H+: H + 7-methylxanthosine: C11H14N4O6 + S-adenosyl-L-homocysteine: C14H20N6O5S  (CCO-CYTOSOL)

2. S-adenosyl-L-methionine:7-methylxanthine N3-methyltransferase
   7-methylxanthine: C6H6N4O2 + S-adenosyl-L-methionine: C15H23N6O5S <-> H+: H + theobromine: C7H8N4O2 + S-adenosyl-L-homocysteine: C14H20N6O5S  (CCO-CYTOSOL)

3. S-adenosyl-L-methionine:3,7-dimethylxanthine N1-methyltransferase
   theobromine: C7H8N4O2 + S-adenosyl-L-methionine: C15H23N6O5S <-> H+: H + caffeine: C8H10N4O2 + S-adenosyl-L-homocysteine: C14H20N6O5S  (CCO-CYTOSOL)

4. 7-methylxanthosine ribohydrolase
   7-methylxanthosine: C11H14N4O6 + H2O: H2O <-> D-ribose: C5H10O5 + 7-methylxanthine: C6H6N4O2  (CCO-CYTOSOL)

Subsystem: caffeine biosynthesis I